lupulone and humulone biosynthesis in Isoalcanivorax pacificus
Subsystem of Alcanivorax-pacificus (paromita98/RECONSTRUCTION-OF-GENOME-SCALE-METABOLIC-MODEL), a genome-scale metabolic model of Isoalcanivorax pacificus. It holds 3 reactions and 2 genes.

1. Acetate:CoA ligase (AMP-forming), EC 6.2.1.1
   ATP + CoA + Acetate => PPi + H+ + AMP + Acetyl-CoA  (cytosol)
   Genes: NZ_CP004387_1_3467316_3469235 or NZ_CP004387_1_3580143_3582077
   KEGG R00235; MetaNetX MNXR95413

2. ATP:acetate adenylyltransferase, EC 6.2.1.1
   ATP + Acetate => PPi + Acetyl adenylate  (cytosol)
   Genes: NZ_CP004387_1_3467316_3469235 or NZ_CP004387_1_3580143_3582077
   KEGG R00316; MetaNetX MNXR105307

3. acetyl adenylate:CoA acetyltransferase, EC 6.2.1.1
   CoA + Acetyl adenylate => H+ + AMP + Acetyl-CoA  (cytosol)
   Genes: NZ_CP004387_1_3467316_3469235 or NZ_CP004387_1_3580143_3582077
   KEGG R00236; MetaNetX MNXR105304